AGORA2 Salmonella enterica subsp enterica serovar Enteritidis str CDC 2010K 1559: Aminosugar metabolism
Organism: Salmonella enterica subsp enterica serovar Enteritidis str CDC 2010K 1559
16 reactions and 16 genes.

reaction | equation | compartment | EC | gene rule | PMID
ACGAMK: N-Acetylglucosamine Kinase | N-acetyl-D-glucosamine + ATP => N-acetyl-D-glucosamine 6-phosphate(2-) + ADP + H+ | cytosol | 2.7.1.59 | - | -
AGDC: N-Acetylglucosamine-6-Phosphate Deacetylase | N-acetyl-D-glucosamine 6-phosphate(2-) + H2O => Acetate + D-Glucosamine 6-phosphate | cytosol | 3.5.1.25 | SEEE1559_RS33335 | -
G6PDA: Glucosamine-6-Phosphate Deaminase | D-Glucosamine 6-phosphate + H2O => D-Fructose 6-phosphate + Ammonium | cytosol | 3.5.99.6 | SEEE1559_RS33330 | -
GF6PTA: Glutamine-Fructose-6-Phosphate Transaminase | D-Fructose 6-phosphate + L-glutamine => D-Glucosamine 6-phosphate + L-glutamate | cytosol | 2.6.1.16 | 886718.3.4186.peg or 886718.3.591.peg | -
AMANAPEr: N-acetylmannosamine 6-phosphate epimerase | N-acetyl-D-mannosamine 6-phosphate(2-) <=> N-acetyl-D-glucosamine 6-phosphate(2-) | cytosol | 5.1.3.9 | SEEE1559_RS30835 or SEEE1559_RS43600 | -
ACNML: N-Acetylneuraminate lyase | N-acetylneuraminate => N-acetyl-D-mannosamine + Pyruvate | cytosol | 4.1.3.3 | SEEE1559_RS30825 | -
AMANK: N-Acetyl-D-Mannosamine Kinase | N-acetyl-D-mannosamine + ATP => N-acetyl-D-mannosamine 6-phosphate(2-) + ADP + H+ | cytosol | 2.7.1.60 | SEEE1559_RS30840 | -
UAG2EMA: UDP-N-acetyl-D-glucosamine 2-epimerase (Hydrolysis) | H2O + UDP-N-acetyl-alpha-D-glucosamine(2-) <=> N-acetyl-D-mannosamine + H+ + UDP | cytosol | 3.2.1.183, 5.1.3.14, 5.1.3.7 | SEEE1559_RS24895 | -
CDPGHL: CDPglucose 4,6-hydro-lyase | CDPglucose => CDP-4-dehydro-6-deoxy-D-glucose + H2O | cytosol | 4.2.1.45 | SEEE1559_RS26270 | -
HEX10: Hexokinase (D-Glucosamine:ATP) | ATP + D-Glucosamine => ADP + D-Glucosamine 6-phosphate + H+ | cytosol | 2.7.1.1, 2.7.1.8 | - | -
UAGDP: UDP-N-Acetylglucosamine Diphosphorylase | N-Acetyl-D-glucosamine 1-phosphate + H+ + UTP => Diphosphate + UDP-N-acetyl-alpha-D-glucosamine(2-) | cytosol | 2.7.7.23 | 886718.3.592_5_4.peg | -
UAG2E: UDP-N-acetylglucosamine 2-epimerase | UDP-N-acetyl-alpha-D-glucosamine(2-) <=> UDP-N-acetyl-D-mannosamine | cytosol | 5.1.3.14 | SEEE1559_RS24895 | -
UACMAMO: UDP-N-acetyl-D-mannosamine oxidoreductase | H2O + 2 NAD+ + UDP-N-acetyl-D-mannosamine => 3 H+ + 2 NADH + UDP-N-acetyl-D-mannosaminouronate | cytosol | 1.1.1.336 | SEEE1559_RS24900 | -
UAG4E: UDP-N-Acetylglucosamine 4-Epimerase | UDP-N-acetyl-alpha-D-glucosamine(2-) <=> UDP-N-acetyl-D-galactosamine(2-) | cytosol | 5.1.3.7 | SEEE1559_RS27355 or (SEEE1559_RS26260 or SEEE1559_RS27355) | -
UAGAAT: UDP-N-acetylglucosamine acyltransferase | (R)-3-Hydroxytetradecanoyl-[acyl-carrier protein] + UDP-N-acetyl-alpha-D-glucosamine(2-) <=> acyl carrier protein + UDP-3-O-(3-hydroxytetradecanoyl)-N-acetylglucosamine | cytosol | 2.3.1.129 | SEEE1559_RS29575 | -
UAGCVT_r: UDP-N-acetylglucosamine 1-carboxyvinyltransferase (EC 2.5.1.7) | Phosphoenolpyruvate + UDP-N-acetyl-alpha-D-glucosamine(2-) <=> phosphate + UDP-N-acetyl-3-O-(1-carboxyvinyl)-D-glucosamine | cytosol | 2.5.1.7 | SEEE1559_RS30985 | -

Genes: SEEE1559_RS30825, SEEE1559_RS33335, SEEE1559_RS30835, SEEE1559_RS43600, SEEE1559_RS30840, SEEE1559_RS26270, SEEE1559_RS33330, 886718.3.4186.peg, 886718.3.591.peg, SEEE1559_RS24900, SEEE1559_RS24895, SEEE1559_RS27355, SEEE1559_RS26260, SEEE1559_RS29575, SEEE1559_RS30985, 886718.3.592_5_4.peg